One subsystem of 1196189.3 (emmamglass/PATHGENN), a genome-scale metabolic model of Listeria monocytogenes serotype 1/2a str. 10-1046: 3 reactions and 3 genes.
The model file names no subsystems; reactions are grouped by the subsystem or pathway that their identifiers have in BiGG, VMH, KEGG or MetaCyc, so a group may be only a fragment of its pathway.
Gene identifiers with a prefix, such as lmn:LM5578_1752, appear to be sequence matches in KEGG and can belong to other species.

1. UDP-N-acetylmuramate:L-alanine ligase (ADP-forming), EC 6.3.2.8
   ATP + L-Alanine + UDP-MurNAc → UDP-N-acetylmuramoyl-L-alanine + ADP + Phosphate + H+  (cytosol)
   Genes: lmn:LM5578_1752

2. UDP-N-acetylmuramoyl-L-alanine:D-glutamate ligase(ADP-forming), EC 6.3.2.9
   D-Glutamate + UDP-N-acetylmuramoyl-L-alanine + ATP → UDP-N-acetylmuramoyl-L-alanyl-D-glutamate + ADP + Phosphate + H+  (cytosol)
   Genes: lmn:LM5578_2239

3. Glutamate Racemase, EC 5.1.1.3
   L-Glutamate ⇌ D-Glutamate  (cytosol)
   Genes: lmo:lmo1237

Subsystem: D-Glutamine and D-glutamate metabolism